One subsystem of (+DemandPHBrxns)_Model (EnuhBlaise/Halomonas-elongata-Genome-Scale-Model), a genome-scale metabolic model of an organism or community that the file does not name: 39 reactions and 25 genes.
The model file names no subsystems; reactions are grouped by the subsystem or pathway that their identifiers have in BiGG, VMH, KEGG or MetaCyc, so a group may be only a fragment of its pathway.

1. KDO(2)-lipid IV A transport via ABC system (periplasm to extracellular)
   ATP [cytosol] + H2O [cytosol] + KDO(2)-lipid IV(A) [periplasm] => ADP [cytosol] + H+ [cytosol] + Phosphate [cytosol] + KDO(2)-lipid IV(A) [extracellular space]
   Genes: (fig_6666666_879901_peg_2832 and fig_6666666_879901_peg_3666 and fig_6666666_879901_peg_3667) or (fig_6666666_879901_peg_2831 and fig_6666666_879901_peg_2832 and fig_6666666_879901_peg_3666 and fig_6666666_879901_peg_3667)

2. 3-deoxy -D-manno-octulosonic -acid 8-phosphate synthase, EC 2.5.1.55
   D-Arabinose 5-phosphate + H2O + Phosphoenolpyruvate => 3-Deoxy-D-manno-octulosonate 8-phosphate + Phosphate  (cytosol)
   Genes: fig_6666666_879901_peg_2466

3. 3-deoxy-manno-octulosonate-8-phosphatase, EC 3.1.3.45
   H2O + 3-Deoxy-D-manno-octulosonate 8-phosphate => 3-Deoxy-D-manno-2-octulosonate + Phosphate  (cytosol)
   Genes: fig_6666666_879901_peg_3664

4. 3-deoxy-manno-octulosonate cytidylyltransferase, EC 2.7.7.38
   CTP + 3-Deoxy-D-manno-2-octulosonate => CMP-3-deoxy-D-manno-octulosonate + Diphosphate  (cytosol)
   Genes: fig_6666666_879901_peg_1958

5. 3-deoxy-D-manno-octulosonic acid transferase, EC 2.4.99.12
   CMP-3-deoxy-D-manno-octulosonate + 2,3,2'3'-Tetrakis(beta-hydroxymyristoyl)-D-glucosaminyl-1,6-beta-D-glucosamine 1,4'-bisphosphate => CMP + H+ + KDO-lipid IV(A)  (cytosol)
   Genes: fig_6666666_879901_peg_730

6. 3-deoxy-D-manno-octulosonic acid transferase, EC 2.4.99.13
   CMP-3-deoxy-D-manno-octulosonate + KDO-lipid IV(A) => CMP + H+ + KDO(2)-lipid IV(A)  (cytosol)
   Genes: fig_6666666_879901_peg_730

7. Endotoxin Synthesis (lauroyl transferase), EC 2.3.1.241
   Dodecanoyl-ACP (n-C12:0ACP) + KDO(2)-lipid IV(A) => Acyl carrier protein + KDO(2)-lipid IV(A) with laurate  (cytosol)
   Genes: fig_6666666_879901_peg_2731

8. UDP-N-acetylglucosamine acyltransferase, EC 2.3.1.129
   (R)-3-Hydroxytetradecanoyl-[acyl-carrier protein] + UDP-N-acetyl-D-glucosamine <=> Acyl carrier protein + UDP-3-O-(3-hydroxytetradecanoyl)-N-acetylglucosamine  (cytosol)
   Genes: fig_6666666_879901_peg_1741 or fig_6666666_879901_peg_1977

9. UDP-3-O-acetylglucosamine deacetylase, EC 3.5.1.108
   H2O + UDP-3-O-(3-hydroxytetradecanoyl)-N-acetylglucosamine => Acetate + UDP-3-O-(3-hydroxytetradecanoyl)-D-glucosamine  (cytosol)
   Genes: fig_6666666_879901_peg_3622

10. UDP-3-O-(3-hydroxymyristoyl)glucosamine acyltransferase, EC 2.3.1.191
   (R)-3-Hydroxytetradecanoyl-[acyl-carrier protein] + UDP-3-O-(3-hydroxytetradecanoyl)-D-glucosamine => Acyl carrier protein + H+ + UDP-2,3-bis(3-hydroxytetradecanoyl)glucosamine  (cytosol)
   Genes: fig_6666666_879901_peg_1739

11. Lipid A disaccaride synthase, EC 2.4.1.182
   2,3-Bis(3-hydroxytetradecanoyl)-beta-D-glucosaminyl 1-phosphate + UDP-2,3-bis(3-hydroxytetradecanoyl)glucosamine => H+ + Lipid A Disaccharide + UDP  (cytosol)
   Genes: fig_6666666_879901_peg_1742

12. Tetraacyldisaccharide 4'kinase, EC 2.7.1.130
   ATP + Lipid A Disaccharide => ADP + H+ + 2,3,2'3'-Tetrakis(beta-hydroxymyristoyl)-D-glucosaminyl-1,6-beta-D-glucosamine 1,4'-bisphosphate  (cytosol)
   Genes: fig_6666666_879901_peg_1956

13. UDP-sugar hydrolase, EC 3.6.1.54
   H2O + UDP-2,3-bis(3-hydroxytetradecanoyl)glucosamine => 2 H+ + 2,3-Bis(3-hydroxytetradecanoyl)-beta-D-glucosaminyl 1-phosphate + UMP  (cytosol)
   Genes: fig_6666666_879901_peg_2576 or fig_6666666_879901_peg_3920

14. Endotoxin Synthesis (myristoyl transferase), EC 2.3.1.243
   KDO(2)-lipid IV(A) with laurate + Myristoyl-ACP (n-C14:0ACP) => Acyl carrier protein + KDO(2)-lipid (A)  (cytosol)

15. Heptosyltransferase I (LPS core synthesis), EC 2.4
   ADP-L-glycero-D-manno-heptose + KDO(2)-lipid (A) => ADP + H+ + Heptosyl-kdo2-lipidA  (cytosol)

16. Heptosyltransferase II (LPS core synthesis), EC 2
   ADP-L-glycero-D-manno-heptose + Heptosyl-kdo2-lipidA => ADP + H+ + Heptosyl-heptosyl-kdo2-lipidA  (cytosol)
   Genes: fig_6666666_879901_peg_719 or fig_6666666_879901_peg_728

17. LPS heptose kinase I (LPS core synthesis)
   ATP + Heptosyl-heptosyl-kdo2-lipidA => ADP + H+ + Phospho-heptosyl-heptosyl-kdo2-lipidA  (cytosol)

18. Heptosyltransferase III (LPS core synthesis)
   ADP-L-glycero-D-manno-heptose + Phospho-heptosyl-heptosyl-kdo2-lipidA => ADP + H+ + Heptosyl-phospho-heptosyl-heptosyl-kdo2-lipidA  (cytosol)
   Genes: fig_6666666_879901_peg_728

19. LPS heptose kinase II (LPS core synthesis)
   ATP + Heptosyl-phospho-heptosyl-heptosyl-kdo2-lipidA => ADP + H+ + Phospho-heptosyl-phospho-heptosyl-heptosyl-kdo2-lipidA  (cytosol)

20. 3-deoxy-D-manno-octulosonic acid transferase III (LPS core biosynthesis)
   CMP-3-deoxy-D-manno-octulosonate + Phospho-heptosyl-phospho-heptosyl-heptosyl-kdo2-lipidA => CMP + H+ + Kdo-phospho-heptosyl-phospho-heptosyl-heptosyl-kdo2-lipidA  (cytosol)

21. Rhamnosyltransferase I (LPS core biosynthesis)
   DTDP-L-rhamnose + Kdo-phospho-heptosyl-phospho-heptosyl-heptosyl-kdo2-lipidA => DTDP + H+ + Inner core oligosaccharide lipid A (E coli)  (cytosol)

22. Glucosyltransferase I (LPS core synthesis)
   Inner core oligosaccharide lipid A (E coli) + UDPglucose => Glucosyl-inner core oligosaccharide lipid A + H+ + UDP  (cytosol)
   Genes: fig_6666666_879901_peg_725

23. Galactosyltransferase I (LPS core synthesis)
   Glucosyl-inner core oligosaccharide lipid A + UDPglucose => Galactosyl-glucosyl-inner core oligosaccharide lipid A + H+ + UDP  (cytosol)

24. Glucosyltransferase II (LPS core synthesis)
   Galactosyl-glucosyl-inner core oligosaccharide lipid A + UDPglucose => Glucosyl-galactosyl-glucosyl-inner core oligosaccharide lipid A + H+ + UDP  (cytosol)

25. Glucosyltransferase III (LPS core synthesis)
   Glucosyl-galactosyl-glucosyl-inner core oligosaccharide lipid A + UDPglucose => Glucosyl-glucosyl-galactosyl-glucosyl-inner core oligosaccharide lipid A + H+ + UDP  (cytosol)

26. Heptosyltransferase IV (LPS core synthesis), EC 2.4.1.56
   ADP-L-glycero-D-manno-heptose + Glucosyl-glucosyl-galactosyl-glucosyl-inner core oligosaccharide lipid A => ADP + Core oligosaccharide lipid A + H+  (cytosol)

27. Core oligosaccharide lipid A transport via ABC system (periplasm)
   ATP [cytosol] + Core oligosaccharide lipid A [cytosol] + H2O [cytosol] => ADP [cytosol] + H+ [cytosol] + Phosphate [cytosol] + Core oligosaccharide lipid A [periplasm]
   Genes: fig_6666666_879901_peg_2050

28. Core oligosaccharide lipid A transport via ABC system (periplasm to extracellular)
   ATP [cytosol] + H2O [cytosol] + Core oligosaccharide lipid A [periplasm] => ADP [cytosol] + H+ [cytosol] + Phosphate [cytosol] + Core oligosaccharide lipid A [extracellular space]
   Genes: (fig_6666666_879901_peg_2832 and fig_6666666_879901_peg_3666 and fig_6666666_879901_peg_3667) or (fig_6666666_879901_peg_2831 and fig_6666666_879901_peg_2832 and fig_6666666_879901_peg_3666 and fig_6666666_879901_peg_3667)

29. Lipid A transport via ABC system (periplasm)
   ATP [cytosol] + H2O [cytosol] + KDO(2)-lipid (A) [cytosol] => ADP [cytosol] + H+ [cytosol] + Phosphate [cytosol] + KDO(2)-lipid (A) [periplasm]
   Genes: fig_6666666_879901_peg_2050

30. Lipid A transport via ABC system (periplasm to extracellular)
   ATP [cytosol] + H2O [cytosol] + KDO(2)-lipid (A) [periplasm] => ADP [cytosol] + H+ [cytosol] + Phosphate [cytosol] + KDO(2)-lipid (A) [extracellular space]
   Genes: (fig_6666666_879901_peg_2832 and fig_6666666_879901_peg_3666 and fig_6666666_879901_peg_3667) or (fig_6666666_879901_peg_2831 and fig_6666666_879901_peg_2832 and fig_6666666_879901_peg_3666 and fig_6666666_879901_peg_3667)

31. Endotoxin Synthesis (palmitoleoyl ACP)
   Cis-hexadec-9-enoyl-[acyl-carrier protein] (n-C16:1) + KDO(2)-lipid IV(A) => Acyl carrier protein + KDO(2)-lipid IV(A) with palmitoleoyl  (cytosol)
   Genes: fig_6666666_879901_peg_2731

32. Endotoxin Synthesis (myristoyl transferase)
   KDO(2)-lipid IV(A) with palmitoleoyl + Myristoyl-ACP (n-C14:0ACP) => Acyl carrier protein + Cold adapted KDO(2)-lipid (A)  (cytosol)

33. Lipid (cold) A transport via ABC system (periplasm)
   ATP [cytosol] + H2O [cytosol] + Cold adapted KDO(2)-lipid (A) [cytosol] => ADP [cytosol] + H+ [cytosol] + Phosphate [cytosol] + Cold adapted KDO(2)-lipid (A) [periplasm]
   Genes: fig_6666666_879901_peg_2050

34. Cold lipid A transport via ABC system (periplasm to extracellular)
   ATP [cytosol] + H2O [cytosol] + Cold adapted KDO(2)-lipid (A) [periplasm] => ADP [cytosol] + H+ [cytosol] + Phosphate [cytosol] + Cold adapted KDO(2)-lipid (A) [extracellular space]
   Genes: (fig_6666666_879901_peg_2832 and fig_6666666_879901_peg_3666 and fig_6666666_879901_peg_3667) or (fig_6666666_879901_peg_2831 and fig_6666666_879901_peg_2832 and fig_6666666_879901_peg_3666 and fig_6666666_879901_peg_3667)

35. Sedoheptulose 7-phosphate isomerase, EC 5.3.1.28
   Sedoheptulose 7-phosphate => D-Glycero-D-manno-heptose 7-phosphate  (cytosol)
   Genes: fig_6666666_879901_peg_2702 or fig_6666666_879901_peg_3640

36. D-glycero-D-manno-heptose 7-phosphate kinase
   ATP + D-Glycero-D-manno-heptose 7-phosphate => ADP + D-Glycero-D-manno-heptose 1,7-bisphosphate + H+  (cytosol)
   Genes: fig_6666666_879901_peg_729

37. D-glycero-D-manno-heptose 1,7-bisphosphate phosphatase
   D-Glycero-D-manno-heptose 1,7-bisphosphate + H2O => D-Glycero-D-manno-heptose 1-phosphate + Phosphate  (cytosol)

38. D-glycero-D-manno-hepose 1-phosphate adenyltransferase, EC 2.7.7.70
   ATP + D-Glycero-D-manno-heptose 1-phosphate + H+ => ADP-D-glycero-D-manno-heptose + Diphosphate  (cytosol)
   Genes: fig_6666666_879901_peg_729

39. ADP-D-glycero-D-manno-heptose epimerase, EC 5.1.3.20
   ADP-D-glycero-D-manno-heptose => ADP-L-glycero-D-manno-heptose  (cytosol)
   Genes: fig_6666666_879901_peg_718

Subsystem: Lipopolysaccharide Biosynthesis / Recycling